One subsystem of EMBL GEMs Rhodopseudomonas palustris CGA009, a genome-scale metabolic model of Rhodopseudomonas palustris CGA009: 3 reactions and 7 genes.
The model file names no subsystems; reactions are grouped by the subsystem or pathway that their identifiers have in BiGG, VMH, KEGG or MetaCyc, so a group may be only a fragment of its pathway.

1. Glutamine synthetase, EC 6.3.1.2
   ATP + L-Glutamate + Ammonium → ADP + L-Glutamine + H+ + Phosphate  (cytosol)
   Genes: I8G32_RS05025 or I8G32_RS07150 or glnA or I8G32_RS21700

2. Glutaminase, EC 6.3.5.5
   L-Glutamine + H2O → L-Glutamate + Ammonium  (cytosol)
   Genes: I8G32_RS21710

3. Glutamate synthase (NADPH), EC 1.4.1.13
   2-Oxoglutarate + L-Glutamine + H+ + NADPH → 2 L-Glutamate + NADP+  (cytosol)
   Genes: gltB and I8G32_RS04555

Subsystem: Glutamate metabolism